Fatty acid oxidation in an organism or community that the file does not name (part 1 of 4)
Subsystem of bigg_universe (cdanielmachado/carveme), a genome-scale metabolic model of an organism or community that the file does not name. It holds 885 reactions.
The model file names no subsystems; reactions are grouped by the subsystem or pathway that their identifiers have in BiGG, VMH, KEGG or MetaCyc, so a group may be only a fragment of its pathway.

reaction | equation | compartment | EC | gene rule | PMID
Transport of 2-methylcrotonoyl-CoA into cytosol | Trans-2-Methylbut-2-enoyl-CoA [mitochondria] <-> Trans-2-Methylbut-2-enoyl-CoA [cytosol] | several | - | - | -
Production of tiglylcarnitine | Trans-2-Methylbut-2-enoyl-CoA + L-Carnitine <-> Tiglyl carnitine; (E)-2-methylbut-2-enoyl carnitin + CoA | cytosol | - | - | -
Transport of tiglyl carnitine into the extra cellular fluid | Tiglyl carnitine; (E)-2-methylbut-2-enoyl carnitin [cytosol] <-> Tiglyl carnitine; (E)-2-methylbut-2-enoyl carnitin [extracellular space] | several | - | - | -
Transport of (R)-3-hydroxybutanoyl-CoA into cytosol | (R)-3-Hydroxybutyryl-CoA [mitochondria] <-> (R)-3-Hydroxybutyryl-CoA [cytosol] | several | - | - | -
Production of 3-hydroxybytyryl carnitinec | (R)-3-Hydroxybutyryl-CoA + L-Carnitine <-> 3-hydroxy butyryl carnitine + CoA | cytosol | - | - | -
Transport of 3-hydroxy butyryl carnitine into extra cellular space | 3-hydroxy butyryl carnitine [cytosol] <-> 3-hydroxy butyryl carnitine [extracellular space] | several | - | - | -
Formation of 7-Hydroxy-Octanoate | H+ + NADPH + O2 + Octanoate (n-C8:0) <-> 7-Hydroxy-Octanoate + H2O + NADP+ | cytosol | - | - | -
Formation of 9 (10)-Epome | H+ + Linoleic acid (all cis C18:2) n-6 + NADPH + O2 <-> 9(10)-EpOME + H2O + NADP+ | cytosol | - | - | -
Transport of butyryl carnitine in the mitochondrial matrix for final hydrolysis | Butyryl carnitine + CoA <-> Butanoyl-CoA + L-Carnitine | mitochondria | - | - | -
Beta oxidation of med/long chain fatty acid | Butanoyl-CoA + CoA + FAD + H2O + NAD+ <-> 2 Acetyl-CoA + FADH2 + H+ + NADH | mitochondria | - | - | -
Acetyl-CoA C-acyltransferase (C10:0) | Acetyl-CoA + Octanoyl-CoA (n-C8:0CoA) <-> 3-Oxodecanoyl-CoA + CoA | mitochondria | 2.3.1.16, 2.3.1.9 | - | -
3-hydroxyacyl-CoA dehydrogenase (C10:0) | 3-Oxodecanoyl-CoA + H+ + NADH <-> (S)-3-Hydroxydecanoyl-CoA + NAD+ | mitochondria | 1.1.1.211, 1.1.1.35 | - | -
Enoyl-CoA hydratase (C10:0) | (S)-3-Hydroxydecanoyl-CoA <-> Trans-Dec-2-enoyl-CoA + H2O | mitochondria | 4.2.1.17, 4.2.1.74 | - | -
Acyl-CoA dehydrogenase (10:0) | Decanoyl-CoA (n-C10:0CoA) + FAD <-> Trans-Dec-2-enoyl-CoA + FADH2 | mitochondria | - | - | -
Trans-2-enoyl-CoA reductase (NADPH) (C10:0) | Trans-Dec-2-enoyl-CoA + H+ + NADPH <-> Decanoyl-CoA (n-C10:0CoA) + NADP+ | mitochondria | 1.3.1.8 | - | -
Acetyl-CoA C-acyltransferase (C12:0) | Acetyl-CoA + Decanoyl-CoA (n-C10:0CoA) <-> 3-Oxododecanoyl-CoA + CoA | mitochondria | 2.3.1.9 | - | -
3-hydroxyacyl-CoA dehydrogenase (C12:0) | 3-Oxododecanoyl-CoA + H+ + NADH <-> (S)-3-Hydroxydodecanoyl-CoA + NAD+ | mitochondria | 1.1.1.211, 1.1.1.35 | - | -
Enoyl-CoA hydratase (C12:0) | (S)-3-Hydroxydodecanoyl-CoA <-> Trans-Dodec-2-enoyl-CoA + H2O | mitochondria | 4.2.1.17, 4.2.1.74 | - | -
Acyl-CoA dehydrogenase (12:0) | Dodecanoyl-CoA (n-C12:0CoA) + FAD <-> Trans-Dodec-2-enoyl-CoA + FADH2 | mitochondria | - | - | -
Trans-2-enoyl-CoA reductase (NADPH) (C12:0) | Trans-Dodec-2-enoyl-CoA + H+ + NADPH <-> Dodecanoyl-CoA (n-C12:0CoA) + NADP+ | mitochondria | 1.3.1.38, 1.3.1.8 | - | -
Acetyl-CoA C-acyltransferase (C14:0) | Acetyl-CoA + Dodecanoyl-CoA (n-C12:0CoA) <-> 3-Oxotetradecanoyl-CoA + CoA | mitochondria | 2.3.1.16, 2.3.1.9 | - | -
3-hydroxyacyl-CoA dehydrogenase (C14:0) | 3-Oxotetradecanoyl-CoA + H+ + NADH <-> (S)-3-Hydroxytetradecanoyl-CoA + NAD+ | mitochondria | 1.1.1.211, 1.1.1.35 | - | -
Fatty Acid Beta Oxidation (C14->C14Oh), Mitochondrial | FAD + H2O + Tetradecanoyl-CoA (n-C14:0CoA) <-> (S)-3-Hydroxytetradecanoyl-CoA + FADH2 | mitochondria | - | - | -
Transport of (S)-3-Hydroxytetradecanoyl-CoA from mitochondria into the cytosol | (S)-3-Hydroxytetradecanoyl-CoA [mitochondria] <-> (S)-3-Hydroxytetradecanoyl-CoA [cytosol] | several | - | - | -
Production of 3-hydroxytetradecanoylcarnitine | (S)-3-Hydroxytetradecanoyl-CoA + L-Carnitine <-> 3-hydroxy-tetradecanoyl carnitine + CoA | cytosol | - | - | -
Transport of 3-hydroxy-tetradecanoyl carnitine into extra cellular space | 3-hydroxy-tetradecanoyl carnitine [cytosol] <-> 3-hydroxy-tetradecanoyl carnitine [extracellular space] | several | - | - | -
(S)-3-Hydroxytetradecanoyl-CoA hydro-lyase Fatty acid elongation in mitochondria / Fatty acid metabolism EC:4.2.1.17 | H2O + Tetradecenoyl-CoA;(2E)-Tetradecenoyl-CoA <-> (S)-3-Hydroxytetradecanoyl-CoA | mitochondria | - | - | -
(S)-3-Hydroxytetradecanoyl Coenzyme A Hydro-Lyase | (2E)-Tetradecenoyl Coenzyme A + H2O <-> (S)-3-Hydroxytetradecanoyl-CoA | mitochondria | - | - | -
Beta oxidation of long chain fatty acid | CoA + Dodecanoyl-CoA (n-C12:0CoA) + FAD + H2O + NAD+ <-> Acetyl-CoA + Decanoyl-CoA (n-C10:0CoA) + FADH2 + H+ + NADH | mitochondria | - | - | -
Acetyl-CoA C-acyltransferase (C16:0) | Acetyl-CoA + Tetradecanoyl-CoA (n-C14:0CoA) <-> 3-Oxohexadecanoyl-CoA + CoA | mitochondria | 2.3.1.155, 2.3.1.16, 2.3.1.9 | - | -
(S)-3-Hydroxyhexadecanoyl-CoA:NAD+ oxidoreductase Fatty acid elongation in mitochondria / Fatty acid metabolism EC:1.1.1.211 EC:1.1.1.35 | 3-hydroxyhexadecanoylcoa + NAD+ <-> 3-Oxohexadecanoyl-CoA + H+ + NADH | mitochondria | - | - | -
(S)-3-Hydroxyhexadecanoyl Coenzyme A:NAD+ Oxidoreductase | 3S-Hydroxyhexadecanoyl Coenzyme A + NAD+ <-> 3-Oxohexadecanoyl-CoA + H+ + NADH | mitochondria | - | - | -
Beta oxidation of long chain fatty acid | CoA + Decanoyl-CoA (n-C10:0CoA) + FAD + H2O + NAD+ <-> Acetyl-CoA + FADH2 + H+ + NADH + Octanoyl-CoA (n-C8:0CoA) | mitochondria | - | - | -
Fatty Acid Beta Oxidation (C10:1->C8), Mitochondrial | CoA + Trans-Dec-2-enoyl-CoA + H2O + NAD+ <-> Acetyl-CoA + H+ + NADH + Octanoyl-CoA (n-C8:0CoA) | mitochondria | - | - | -
Beta oxidation fatty acid | C10:1 fatty acyl-coa, derived from C18:1 + CoA + H2O + NAD+ <-> Acetyl-CoA + H+ + NADH + Octanoyl-CoA (n-C8:0CoA) | mitochondria | - | - | -
Beta oxidation of fatty acid | C10:1 fatty acyl-coa, derived from C18:2 + CoA + FAD + H2O + NAD+ + NADPH <-> Acetyl-CoA + FADH2 + NADH + NADP+ + Octanoyl-CoA (n-C8:0CoA) | mitochondria | - | - | -
Beta oxidation of fatty acid | C10:1 fatty acyl-coa + CoA + FAD + H2O + NAD+ + NADPH <-> Acetyl-CoA + FADH2 + NADH + NADP+ + Octanoyl-CoA (n-C8:0CoA) | mitochondria | - | - | -
Fatty Acid Beta Oxidation (C10:2->C8:1), Mitochondrial | 2,7-Decadienoyl Coenzyme A + CoA + H2O + NAD+ <-> Acetyl-CoA + H+ + NADH + 5-Octenoyl Coenzyme A | mitochondria | - | - | -
Beta oxidation of fatty acid | C10:2 fatty acyl-coa, derived from C18:3 + CoA + FAD + H2O + NAD+ + NADPH <-> Acetyl-CoA + C8:1 fatty acyl-coa, derived from C18:3 + FADH2 + NADH + NADP+ | mitochondria | - | - | -
Beta oxidation of long chain fatty acid | CoA + 4,8 dimethylnonanoyl-CoA + H2O + NAD+ <-> Acetyl-CoA + 2,6 dimethylheptanoyl-CoA + H+ + NADH | mitochondria | - | - | -
Beta oxidation of long chain fatty acid (odd chain) | C11:0 fatty acyl-coa + CoA + FAD + H2O + NAD+ <-> Acetyl-CoA + C9:0 fatty acyl-coa + FADH2 + H+ + NADH | mitochondria | - | - | -
Fatty Acid Beta Oxidation (C11->C9), Mitochondrial | CoA + FAD + H2O + NAD+ + Undecanoyl Coenzyme A <-> Acetyl-CoA + FADH2 + H+ + NADH + Nonanoyl Coenzyme A | mitochondria | - | - | -
Beta oxidation of long chain fatty acid | CoA + 4,8 dimethylnonanoyl-CoA + FAD + H2O + NAD+ <-> Acetyl-CoA + 2,6 dimethylheptanoyl-CoA + FADH2 + H+ + NADH | mitochondria | - | - | -
Fatty Acid Beta Oxidation (C12:1->C10:1), Mitochondrial | CoA + 5-Dodecenoyl Coenzyme A + FAD + H2O + NAD+ <-> Acetyl-CoA + 3-Decenoyl Coenzyme A + FADH2 + H+ + NADH | mitochondria | - | - | -
Beta oxidation fatty acid | C12:1 fatty acyl-coa, derived from C18:1 + CoA + H2O + NAD+ <-> Acetyl-CoA + Decanoyl-CoA (n-C10:0CoA) + H+ + NADH | mitochondria | - | - | -
Beta oxidation fatty acid | C12:1 fatty acyl-coa, derived from C18:1 + CoA + H2O + NAD+ <-> Acetyl-CoA + Decanoyl-CoA (n-C10:0CoA) + H+ + NADH | mitochondria | - | - | -
Beta oxidation fatty acid | C12:1 fatty acyl-coa, derived from C18:1 + CoA + FAD + H2O + NAD+ <-> Acetyl-CoA + C10:1 fatty acyl-coa, derived from C18:1 + FADH2 + H+ + NADH | mitochondria | - | - | -
Fatty Acid Beta Oxidation (C12:2->C10:1), Mitochondrial | 2,6-Dodecadienoyl Coenzyme A + CoA + H2O + NAD+ <-> Acetyl-CoA + 4-Decenoyl Coenzyme A + H+ + NADH | mitochondria | - | - | -
Beta oxidation of fatty acid | C12:2 fatty acyl-coa, derived from C18:2 + CoA + H2O + NAD+ <-> Acetyl-CoA + C10:1 fatty acyl-coa, derived from C18:2 + H+ + NADH | mitochondria | - | - | -
Beta oxidation of long chain fatty acid | C12:2 fatty acyl-coa, derived from C18:3 + CoA + H2O + NAD+ <-> Acetyl-CoA + C10:1 fatty acyl-coa + H+ + NADH | mitochondria | - | - | -
Fatty Acid Beta Oxidation (C12:3->C10:2), Mitochondrial | 2,6,9-Dodecatrienoyl Coenzyme A + CoA + H2O + NAD+ <-> Acetyl-CoA + 4,7-Decadienoyl Coenzyme A + H+ + NADH | mitochondria | - | - | -
Beta oxidation of fatty acid | C12:3 fatty acyl-coa, derived from C18:3 + CoA + H2O + NAD+ <-> Acetyl-CoA + C10:2 fatty acyl-coa, derived from C18:3 + H+ + NADH | mitochondria | - | - | -
Beta oxidation of long chain fatty acid (odd chain) | C13:0 fatty acyl-coa + CoA + FAD + H2O + NAD+ <-> Acetyl-CoA + C11:0 fatty acyl-coa + FADH2 + H+ + NADH | mitochondria | - | - | -
Fatty Acid Beta Oxidation (C13->C11), Mitochondrial | CoA + FAD + H2O + NAD+ + Tridecanoyl Coenzyme A <-> Acetyl-CoA + FADH2 + H+ + NADH + Undecanoyl Coenzyme A | mitochondria | - | - | -
Beta oxidation of long chain fatty acid | 6 CoA + 6 FAD + 6 H2O + 6 NAD+ + Tetradecanoyl-CoA (n-C14:0CoA) <-> 7 Acetyl-CoA + 6 FADH2 + 6 H+ + 6 NADH | mitochondria | - | - | -
Beta oxidation of long chain fatty acid | CoA + FAD + H2O + NAD+ + Tetradecanoyl-CoA (n-C14:0CoA) <-> Acetyl-CoA + Dodecanoyl-CoA (n-C12:0CoA) + FADH2 + H+ + NADH | mitochondria | - | - | -
Fatty Acid Beta Oxidation (C14:1->C12:1), Mitochondrial | CoA + FAD + H2O + NAD+ + 7-Tetradecenoyl Coenzyme A <-> Acetyl-CoA + 5-Dodecenoyl Coenzyme A + FADH2 + H+ + NADH | mitochondria | - | - | -
Beta oxidation fatty acid | C14:1 fatty acyl-coa, derived from C18:1 + CoA + FAD + H2O + NAD+ <-> Acetyl-CoA + C12:1 fatty acyl-coa, derived from C18:1 + FADH2 + H+ + NADH | mitochondria | - | - | -
Beta oxidation fatty acid | C14:1 fatty acyl-coa, derived from C18:1 + CoA + FAD + H2O + NAD+ <-> Acetyl-CoA + C12:1 fatty acyl-coa, derived from C18:1 + FADH2 + H+ + NADH | mitochondria | - | - | -
Beta oxidation fatty acid | C14:1 fatty acyl-coa, derived from C18:1 + CoA + FAD + H2O + NAD+ <-> Acetyl-CoA + C12:1 fatty acyl-coa, derived from C18:1 + FADH2 + H+ + NADH | mitochondria | - | - | -
Fatty Acid Beta Oxidation (C14:2->C12:2), Mitochondrial | CoA + FAD + H2O + NAD+ + 5,8-Tetradecadienoyl Coenzyme A <-> 3,6-Dodecadienoyl Coenzyme A + Acetyl-CoA + FADH2 + H+ + NADH | mitochondria | - | - | -
Isomerization (C12:2), Mitochondrial | 3,6-Dodecadienoyl Coenzyme A <-> 2,6-Dodecadienoyl Coenzyme A | mitochondria | - | - | -
Beta oxidation of fatty acid | C14:2 fatty acyl-coa, derived from C18:2 + CoA + FAD + H2O + NAD+ <-> Acetyl-CoA + C12:2 fatty acyl-coa, derived from C18:2 + FADH2 + H+ + NADH | mitochondria | - | - | -
Beta oxidation of long chain fatty acid | C14:2 fatty acyl-coa, derived from C18:3 + CoA + FAD + H2O + NAD+ <-> Acetyl-CoA + C12:2 fatty acyl-coa, derived from C18:3 + FADH2 + H+ + NADH | mitochondria | - | - | -
Fatty Acid Beta Oxidation (C14:3->C12:3), Mitochondrial | 5,8,11-Tetradecatrienoyl Coenzyme A + CoA + FAD + H2O + NAD+ <-> 3,6,9-Dodecatrienoyl Coenzyme A + Acetyl-CoA + FADH2 + H+ + NADH | mitochondria | - | - | -
Isomerization (C12:3), Mitochondrial | 3,6,9-Dodecatrienoyl Coenzyme A <-> 2,6,9-Dodecatrienoyl Coenzyme A | mitochondria | - | - | -
Beta oxidation of fatty acid | C14:3 fatty acyl-coa, derived from C18:3 + CoA + FAD + H2O + NAD+ <-> Acetyl-CoA + C12:3 fatty acyl-coa, derived from C18:3 + FADH2 + H+ + NADH | mitochondria | - | - | -
Beta oxidation of long chain fatty acid (odd chain) | CoA + FAD + H2O + NAD+ + Pentadecanoyl Coenzyme A <-> Acetyl-CoA + C13:0 fatty acyl-coa + FADH2 + H+ + NADH | mitochondria | - | - | -
Beta oxidation of long chain fatty acid (odd chain) | 6 CoA + 6 FAD + 6 H2O + 6 NAD+ + Pentadecanoyl Coenzyme A <-> 6 Acetyl-CoA + 6 FADH2 + 6 H+ + 6 NADH + Propanoyl-CoA | mitochondria | - | - | -
Fatty Acid Beta Oxidation (C15->C13), Mitochondrial | CoA + FAD + H2O + NAD+ + Pentadecanoyl Coenzyme A <-> Acetyl-CoA + FADH2 + H+ + NADH + Tridecanoyl Coenzyme A | mitochondria | - | - | -
Beta oxidation of long chain fatty acid | 7 CoA + 7 FAD + 7 H2O + 7 NAD+ + Palmitoyl-CoA (n-C16:0CoA) <-> 8 Acetyl-CoA + 7 FADH2 + 7 H+ + 7 NADH | mitochondria | - | - | -
Beta oxidation of long chain fatty acid | CoA + FAD + H2O + NAD+ + Palmitoyl-CoA (n-C16:0CoA) <-> Acetyl-CoA + FADH2 + H+ + NADH + Tetradecanoyl-CoA (n-C14:0CoA) | mitochondria | - | - | -
Beta oxidation of long chain fatty acid | 4 CoA + 4 FAD + 4 H2O + 4 NAD+ + Palmitoyl-CoA (n-C16:0CoA) <-> 4 Acetyl-CoA + 4 FADH2 + 4 H+ + 4 NADH + Octanoyl-CoA (n-C8:0CoA) | mitochondria | - | - | -
Beta oxidation fatty acid | CoA + H2O + Hexadecenoyl-CoA (n-C16:1CoA) + NAD+ <-> Acetyl-CoA + H+ + NADH + Tetradecanoyl-CoA (n-C14:0CoA) | mitochondria | - | - | -
Beta oxidation fatty acid | CoA + H2O + Trans-Hexadec-2-enoyl-CoA + NAD+ <-> Acetyl-CoA + H+ + NADH + Tetradecanoyl-CoA (n-C14:0CoA) | mitochondria | - | - | -
Beta oxidation  fatty acid | 4 CoA + 3 FAD + 4 H2O + Hexadecenoyl-CoA (n-C16:1CoA) + 4 NAD+ <-> 4 Acetyl-CoA + 3 FADH2 + 4 H+ + 4 NADH + Octanoyl-CoA (n-C8:0CoA) | mitochondria | - | - | -
Fatty Acid Beta Oxidation (C16:1->C14:1), Mitochondrial | CoA + FAD + H2O + Hexadecenoyl-CoA (n-C16:1CoA) + NAD+ <-> Acetyl-CoA + FADH2 + H+ + NADH + 7-Tetradecenoyl Coenzyme A | mitochondria | - | - | -
Beta oxidation fatty acid | C16:1 fatty acyl-coa, derived from C18:1 + CoA + FAD + H2O + NAD+ <-> Acetyl-CoA + C14:1 fatty acyl-coa, derived from C18:1 + FADH2 + H+ + NADH | mitochondria | - | - | -
Beta oxidation fatty acid | C16:1 fatty acyl-coa, derived from C18:1 + CoA + FAD + H2O + NAD+ <-> Acetyl-CoA + C14:1 fatty acyl-coa, derived from C18:1 + FADH2 + H+ + NADH | mitochondria | - | - | -
Beta oxidation fatty acid | C16:1 fatty acyl-coa, derived from C18:1 + CoA + FAD + H2O + NAD+ <-> Acetyl-CoA + C14:1 fatty acyl-coa, derived from C18:1 + FADH2 + H+ + NADH | mitochondria | - | - | -
Fatty Acid Beta Oxidation (C16:2->C14:2), Mitochondrial | CoA + FAD + H2O + 7,10-Hexadecadienoyl Coenzyme A + NAD+ <-> Acetyl-CoA + FADH2 + H+ + NADH + 5,8-Tetradecadienoyl Coenzyme A | mitochondria | - | - | -
Beta oxidation of fatty acid | C16:2 fatty acyl-coa, derived from C18:2 + CoA + FAD + H2O + NAD+ <-> Acetyl-CoA + C14:2 fatty acyl-coa, derived from C18:2 + FADH2 + H+ + NADH | mitochondria | - | - | -
Beta oxidation of fatty acid | C16:2 fatty acyl-coa, derived from C18:2 + CoA + FAD + H2O + NAD+ <-> Acetyl-CoA + C14:2 fatty acyl-coa, derived from C18:3 + FADH2 + H+ + NADH | mitochondria | - | - | -
Fatty Acid Beta Oxidation (C16:3->C14:3), Mitochondrial | CoA + FAD + H2O + 7,10,13-Hexadecatrienoyl Coenzyme A + NAD+ <-> 5,8,11-Tetradecatrienoyl Coenzyme A + Acetyl-CoA + FADH2 + H+ + NADH | mitochondria | - | - | -
Fatty Acid Beta Oxidation (C16:4->C14:3), Mitochondrial | 2,7,10,13-Hexadecatetraenoyl Coenzyme A + CoA + H2O + NAD+ <-> 5,8,11-Tetradecatrienoyl Coenzyme A + Acetyl-CoA + H+ + NADH | mitochondria | - | - | -
Fatty Acid Beta Oxidation (C16:3->C14:2), Mitochondrial | 2,7,10-Hexadecatrienoyl Coenzyme A + CoA + H2O + NAD+ <-> Acetyl-CoA + H+ + NADH + 5,8-Tetradecadienoyl Coenzyme A | mitochondria | - | - | -
Beta oxidation of long chain fatty acid | C16:3 fatty acyl-coa, derived from C18:3 + CoA + FAD + H2O + NAD+ + NADPH <-> Acetyl-CoA + C14:2 fatty acyl-coa, derived from C18:3 + FADH2 + NADH + NADP+ | mitochondria | - | - | -
Beta oxidation of fatty acid | C16:3 fatty acyl-coa, derived from C18:3 + CoA + FAD + H2O + NAD+ <-> Acetyl-CoA + C14:3 fatty acyl-coa, derived from C18:3 + FADH2 + H+ + NADH | mitochondria | - | - | -
Beta oxidation of fatty acid | C16:4 fatty acyl-coa, derived from C18:4 + CoA + FAD + H2O + NAD+ + NADPH <-> Acetyl-CoA + C14:3 fatty acyl-coa, derived from C18:3 + FADH2 + NADH + NADP+ | mitochondria | - | - | -
Beta oxidation of long chain fatty acid (odd chain) | CoA + FAD + H2O + Heptadecanoyl coa + NAD+ <-> Acetyl-CoA + FADH2 + H+ + NADH + Pentadecanoyl Coenzyme A | mitochondria | - | - | -
Beta oxidation of long chain fatty acid (odd chain) | 7 CoA + 7 FAD + 7 H2O + Heptadecanoyl coa + 7 NAD+ <-> 7 Acetyl-CoA + 7 FADH2 + 7 H+ + 7 NADH + Propanoyl-CoA | mitochondria | - | - | -
Beta oxidation of long chain fatty acid | CoA + FAD + H2O + NAD+ + Stearoyl-CoA (n-C18:0CoA) <-> Acetyl-CoA + FADH2 + H+ + NADH + Palmitoyl-CoA (n-C16:0CoA) | mitochondria | - | - | -
Beta oxidation  fatty acid | 5 CoA + 4 FAD + 5 H2O + 5 NAD+ + Trans-Octadec-2-enoyl-CoA <-> 5 Acetyl-CoA + 4 FADH2 + 5 H+ + 5 NADH + Octanoyl-CoA (n-C8:0CoA) | mitochondria | - | - | -
Beta oxidation  fatty acid | 5 CoA + 4 FAD + 5 H2O + 5 NAD+ + Vaccenyl coenzyme A <-> 5 Acetyl-CoA + 4 FADH2 + 5 H+ + 5 NADH + Octanoyl-CoA (n-C8:0CoA) | mitochondria | - | - | -
Beta Oxidation Fatty Acid | 5 CoA + 4 FAD + 5 H2O + 5 NAD+ + 11-Octadecenoyl Coenzyme A <-> 5 Acetyl-CoA + 4 FADH2 + 5 H+ + 5 NADH + Octanoyl-CoA (n-C8:0CoA) | mitochondria | - | - | -
Beta oxidation  fatty acid | 5 CoA + 4 FAD + 5 H2O + 5 NAD+ + Octadecenoyl-CoA (n-C18:1CoA) <-> 5 Acetyl-CoA + 4 FADH2 + 5 H+ + 5 NADH + Octanoyl-CoA (n-C8:0CoA) | mitochondria | - | - | -
Fatty Acid Beta Oxidation (C18:1->C16:1), Mitochondrial | CoA + FAD + H2O + NAD+ + 11-Octadecenoyl Coenzyme A <-> Acetyl-CoA + FADH2 + H+ + Hexadecenoyl-CoA (n-C16:1CoA) + NADH | mitochondria | - | - | -
Beta oxidation fatty acid | CoA + FAD + H2O + NAD+ + Vaccenyl coenzyme A <-> Acetyl-CoA + C16:1 fatty acyl-coa, derived from C18:1 + FADH2 + H+ + NADH | mitochondria | - | - | -
Beta oxidation fatty acid | CoA + FAD + H2O + NAD+ + Trans-Octadec-2-enoyl-CoA <-> Acetyl-CoA + C16:1 fatty acyl-coa, derived from C18:1 + FADH2 + H+ + NADH | mitochondria | - | - | -
Beta oxidation fatty acid | CoA + FAD + H2O + NAD+ + Octadecenoyl-CoA (n-C18:1CoA) <-> Acetyl-CoA + C16:1 fatty acyl-coa, derived from C18:1 + FADH2 + H+ + NADH | mitochondria | - | - | -
Beta oxidation of fatty acid | 5 CoA + 3 FAD + 5 H2O + Linoleic coenzyme A + 5 NAD+ <-> 5 Acetyl-CoA + 3 FADH2 + 5 H+ + 5 NADH + Octanoyl-CoA (n-C8:0CoA) | mitochondria | - | - | -
Beta oxidation of fatty acid | 5 CoA + 3 FAD + 5 H2O + Linoelaidyl coenzyme A + 5 NAD+ <-> 5 Acetyl-CoA + 3 FADH2 + 5 H+ + 5 NADH + Octanoyl-CoA (n-C8:0CoA) | mitochondria | - | - | -
Fatty Acid Beta Oxidation (C18:2->C16:2), Mitochondrial | CoA + FAD + H2O + Linoleic coenzyme A + NAD+ <-> Acetyl-CoA + FADH2 + H+ + 7,10-Hexadecadienoyl Coenzyme A + NADH | mitochondria | - | - | -
Beta oxidation of fatty acid | CoA + FAD + H2O + Linoelaidyl coenzyme A + NAD+ <-> Acetyl-CoA + C16:2 fatty acyl-coa, derived from C18:2 + FADH2 + H+ + NADH | mitochondria | - | - | -
Beta oxidation of fatty acid | CoA + FAD + H2O + Linoleic coenzyme A + NAD+ <-> Acetyl-CoA + C16:2 fatty acyl-coa, derived from C18:2 + FADH2 + H+ + NADH | mitochondria | - | - | -
Beta oxidation of fatty acid | 5 CoA + 2 FAD + 5 H2O + Alpha-Linolenoyl-CoA + 5 NAD+ <-> 5 Acetyl-CoA + 2 FADH2 + 5 H+ + 5 NADH + Octanoyl-CoA (n-C8:0CoA) | mitochondria | - | - | -
Beta oxidation of fatty acid | 5 CoA + 5 H2O + Gamma-linolenoyl-CoA + 5 NAD+ + 2 O2 <-> 5 Acetyl-CoA + 2 Hydrogen peroxide + 5 H+ + 5 NADH + Octanoyl-CoA (n-C8:0CoA) | mitochondria | - | - | -
Fatty Acid Beta Oxidation (C18:3->C16:3), Mitochondrial | CoA + FAD + H2O + Gamma-linolenoyl-CoA + NAD+ <-> 4,7,10-Hexadecatrienoyl Coenzyme A + Acetyl-CoA + FADH2 + H+ + NADH | mitochondria | - | - | -
Fatty Acid Beta Oxidation (C16:3->C16:4), Mitochondrial | 4,7,10-Hexadecatrienoyl Coenzyme A + FAD <-> FADH2 + 2,4,7,10-Hexadecatetraenoyl Coenzyme A | mitochondria | - | - | -
Fatty Acid Beta Oxidation (C16:4->C16:3), Mitochondrial | H+ + 2,4,7,10-Hexadecatetraenoyl Coenzyme A + NADPH <-> 3,7,10-Hexadecatrienoyl Coenzyme A + NADP+ | mitochondria | - | - | -
Isomerization (C16:3), Mitochondrial | 3,7,10-Hexadecatrienoyl Coenzyme A <-> 2,7,10-Hexadecatrienoyl Coenzyme A | mitochondria | - | - | -
Fatty Acid Beta Oxidation (C18:4->C16:3), Mitochondrial | 2,6,9,12-Octadecatetraenoyl Coenzyme A + CoA + H2O + NAD+ <-> 4,7,10-Hexadecatrienoyl Coenzyme A + Acetyl-CoA + H+ + NADH | mitochondria | - | - | -
Fatty Acid Beta Oxidation (C18:3->C16:3), Mitochondrial | CoA + FAD + H2O + Alpha-Linolenoyl-CoA + NAD+ <-> Acetyl-CoA + FADH2 + H+ + 7,10,13-Hexadecatrienoyl Coenzyme A + NADH | mitochondria | - | - | -
Beta oxidation of long chain fatty acid | CoA + FAD + H2O + Gamma-linolenoyl-CoA + NAD+ <-> Acetyl-CoA + C16:3 fatty acyl-coa, derived from C18:3 + FADH2 + H+ + NADH | mitochondria | - | - | -
Beta oxidation of fatty acid | CoA + FAD + H2O + Alpha-Linolenoyl-CoA + NAD+ <-> Acetyl-CoA + C16:3 fatty acyl-coa, derived from C18:3 + FADH2 + H+ + NADH | mitochondria | - | - | -
Beta oxidation of fatty acid | 5 CoA + FAD + 5 H2O + 5 NAD+ + Stearidonyl coenzyme A <-> 5 Acetyl-CoA + FADH2 + 5 H+ + 5 NADH + Octanoyl-CoA (n-C8:0CoA) | mitochondria | - | - | -
Fatty Acid Beta Oxidation (C18:4->C16:4), Mitochondrial | CoA + FAD + H2O + NAD+ + Stearidonyl coenzyme A <-> 4,7,10,13-Hexadecatetraenoyl Coenzyme A + Acetyl-CoA + FADH2 + H+ + NADH | mitochondria | - | - | -
Fatty Acid Beta Oxidation (C16:4->C16:5), Mitochondrial | 4,7,10,13-Hexadecatetraenoyl Coenzyme A + FAD <-> FADH2 + 2,4,7,10,13-Hexadecapentaenoyl Coenzyme A | mitochondria | - | - | -
Fatty Acid Beta Oxidation (C16:5->C16:4), Mitochondrial | H+ + 2,4,7,10,13-Hexadecapentaenoyl Coenzyme A + NADPH <-> 3,7,10,13-Hexadecatetraenoyl Coenzyme A + NADP+ | mitochondria | - | - | -
Isomerization (C16:4), Mitochondrial | 3,7,10,13-Hexadecatetraenoyl Coenzyme A <-> 2,7,10,13-Hexadecatetraenoyl Coenzyme A | mitochondria | - | - | -
Fatty Acid Beta Oxidation (C18:5->C16:4), Mitochondrial | 2,6,9,12,15-Octadecapentenoyl Coenzyme A + CoA + H2O + NAD+ <-> 4,7,10,13-Hexadecatetraenoyl Coenzyme A + Acetyl-CoA + H+ + NADH | mitochondria | - | - | -
Beta oxidation of long chain fatty acid | C18:4 fatty acyl-coa + CoA + H2O + NAD+ <-> Acetyl-CoA + C16:3 fatty acyl-coa, derived from C18:3 + H+ + NADH | mitochondria | - | - | -
Beta oxidation of fatty acid | CoA + FAD + H2O + NAD+ + Stearidonyl coenzyme A <-> Acetyl-CoA + C16:4 fatty acyl-coa, derived from C18:4 + FADH2 + H+ + NADH | mitochondria | - | - | -
Beta oxidation of fatty acid | C18:5 fatty acyl-coa, derived from C20:5 + CoA + H2O + NAD+ <-> Acetyl-CoA + C16:4 fatty acyl-coa, derived from C18:4 + H+ + NADH | mitochondria | - | - | -
Beta oxidation of long chain fatty acid | Arachidyl coenzyme A + CoA + FAD + H2O + NAD+ <-> Acetyl-CoA + FADH2 + H+ + NADH + Stearoyl-CoA (n-C18:0CoA) | mitochondria | - | - | -
Beta oxidation of fatty acid | CoA + Dihomo-gamma-linolenyl coenzyme A + FAD + H2O + NAD+ <-> Acetyl-CoA + FADH2 + H+ + Gamma-linolenoyl-CoA + NADH | mitochondria | - | - | -
Beta oxidation of long chain fatty acid | C20:4-CoA + 9 CoA + 5 FAD + 9 H2O + 9 NAD+ <-> 10 Acetyl-CoA + 5 FADH2 + 9 H+ + 9 NADH | mitochondria | - | - | -
Beta oxidation  fatty acid | CoA + Eicosatetranoyl coenzyme A + FAD + H2O + NAD+ <-> Acetyl-CoA + FADH2 + H+ + NADH + Stearidonyl coenzyme A | mitochondria | - | - | -
Fatty Acid Beta Oxidation (C20:4->C18:4), Mitochondrial | CoA + 5,8,11,14-Eicosatetraenoyl Coenzyme A + FAD + H2O + NAD+ <-> 3,6,9,12-Octadecatetraenoyl Coenzyme A + Acetyl-CoA + FADH2 + H+ + NADH | mitochondria | - | - | -
Isomerization of (C18:4), Mitochondrial | 3,6,9,12-Octadecatetraenoyl Coenzyme A <-> 2,6,9,12-Octadecatetraenoyl Coenzyme A | mitochondria | - | - | -
Beta oxidation of long chain fatty acid | C20:4-CoA + CoA + FAD + H2O + NAD+ <-> Acetyl-CoA + C18:4 fatty acyl-coa + FADH2 + H+ + NADH | mitochondria | - | - | -
Beta oxidation of fatty acid | CoA + H2O + NAD+ + Timnodonyl coenzyme A <-> Acetyl-CoA + H+ + NADH + Stearidonyl coenzyme A | mitochondria | - | - | -
Fatty Acid Beta Oxidation (C20:5->C18:5), Mitochondrial | 5,8,11,14,17-Eicosapentenoyl Coenzyme A + CoA + FAD + H2O + NAD+ <-> 3,6,9,12,15-Octadecapentenoyl Coenzyme A + Acetyl-CoA + FADH2 + H+ + NADH | mitochondria | - | - | -
Isomerization (C18:5), Mitochondrial | 3,6,9,12,15-Octadecapentenoyl Coenzyme A <-> 2,6,9,12,15-Octadecapentenoyl Coenzyme A | mitochondria | - | - | -
Beta oxidation of fatty acid | CoA + FAD + H2O + NAD+ + Timnodonyl coenzyme A <-> Acetyl-CoA + C18:5 fatty acyl-coa, derived from C20:5 + FADH2 + H+ + NADH | mitochondria | - | - | -
Beta oxidation of long chain fatty acid | Adrenyl coenzyme A + CoA + FAD + H2O + NAD+ <-> Acetyl-CoA + C20:4-CoA + FADH2 + H+ + NADH | mitochondria | - | - | -
Beta oxidation of fatty acid | 2 CoA + Docosa-4,7,10,13,16-pentaenoyl coenzyme A + 2 H2O + 2 NAD+ <-> 2 Acetyl-CoA + 2 H+ + Gamma-linolenoyl-CoA + 2 NADH | mitochondria | - | - | -
Beta oxidation of long chain fatty acid | CoA + Docosa-4,7,10,13,16-pentaenoyl coenzyme A + H2O + NAD+ + O2 <-> Acetyl-CoA + Hydrogen peroxide + H+ + NADH + Timnodonyl coenzyme A | mitochondria | - | - | -
Fatty Acid Beta Oxidation (C22:5->C20:4), Mitochondrial | 2,7,10,13,16-Docosapentenoyl Coenzyme A + CoA + H2O + NAD+ <-> Acetyl-CoA + 5,8,11,14-Eicosatetraenoyl Coenzyme A + H+ + NADH | mitochondria | - | - | -
Beta oxidation of long chain fatty acid | CoA + Docosa-4,7,10,13,16-pentaenoyl coenzyme A + FAD + H2O + NAD+ + NADPH <-> Acetyl-CoA + C20:4-CoA + FADH2 + NADH + NADP+ | mitochondria | - | - | -
Beta oxidation of long chain fatty acid | Cervonyl coenzyme A + 10 CoA + 4 FAD + 10 H2O + 10 NAD+ <-> 11 Acetyl-CoA + 4 FADH2 + 10 H+ + 10 NADH | mitochondria | - | - | -
Beta oxidation of long chain fatty acid | Cervonyl coenzyme A + CoA + H2O + NAD+ <-> Acetyl-CoA + H+ + NADH + Timnodonyl coenzyme A | mitochondria | - | - | -
Beta oxidation of long chain fatty acid | Cervonyl coenzyme A + CoA + FAD + H2O + NAD+ + NADPH <-> Acetyl-CoA + FADH2 + NADH + NADP+ + Timnodonyl coenzyme A | mitochondria | - | - | -
Fatty Acid Beta Oxidation (C22:6->C20:5), Mitochondrial | 2,7,10,13,16,19-Docosahexenoyl Coenzyme A + CoA + H2O + NAD+ <-> 5,8,11,14,17-Eicosapentenoyl Coenzyme A + Acetyl-CoA + H+ + NADH | mitochondria | - | - | -
Hydrolysis of 5, 8, 11, 14, 17-Eicosapentenoylcoa to 5, 8, 11, 14, 17-Eicosapentenoic Acid | 5,8,11,14,17-Eicosapentenoyl Coenzyme A + H2O <-> 5,8,11,14,17-Eicosapentenoic Acid + CoA + H+ | mitochondria | - | - | -
Beta oxidation of long chain fatty acid (odd chain) | C5:0 fatty acyl-coa + CoA + FAD + H2O + NAD+ <-> Acetyl-CoA + FADH2 + H+ + NADH + Propanoyl-CoA | mitochondria | - | - | -
Fatty Acid Beta Oxidation (C5->C3), Mitochondrial | CoA + FAD + H2O + NAD+ + Pentanoyl Coenzyme A <-> Acetyl-CoA + FADH2 + H+ + NADH + Propanoyl-CoA | mitochondria | - | - | -
Beta oxidation of med/long chain fatty acid | C6:0 fatty acyl-coa + CoA + FAD + H2O + NAD+ <-> Acetyl-CoA + Butanoyl-CoA + FADH2 + H+ + NADH | mitochondria | - | - | -
Fatty Acid Beta Oxidation (C6:1->C4:0), Mitochondrial | CoA + H2O + Trans-Hex-2-enoyl-CoA + NAD+ <-> Acetyl-CoA + Butanoyl-CoA + H+ + NADH | mitochondria | - | - | -
Beta oxidation of fatty acid | C6:1 fatty acyl-coa, derived from C18:3 + CoA + H2O + NAD+ <-> Acetyl-CoA + Butanoyl-CoA + H+ + NADH | mitochondria | - | - | -
Fatty Acid Beta Oxidation (C6->C4), Mitochondrial | CoA + FAD + H2O + Hexanoyl-CoA (n-C6:0CoA) + NAD+ <-> Acetyl-CoA + Butanoyl-CoA + FADH2 + H+ + NADH | mitochondria | - | - | -
Beta oxidation of long chain fatty acid (odd chain) | C7:0 fatty acyl-coa + CoA + FAD + H2O + NAD+ <-> Acetyl-CoA + C5:0 fatty acyl-coa + FADH2 + H+ + NADH | mitochondria | - | - | -
Fatty Acid Beta Oxidation (C7->C5), Mitochondrial | CoA + FAD + H2O + Heptanoyl Coenzyme A + NAD+ <-> Acetyl-CoA + FADH2 + H+ + NADH + Pentanoyl Coenzyme A | mitochondria | - | - | -
Beta oxidation of med/long chain fatty acid | 3 CoA + 3 FAD + 3 H2O + 3 NAD+ + Octanoyl-CoA (n-C8:0CoA) <-> 4 Acetyl-CoA + 3 FADH2 + 3 H+ + 3 NADH | mitochondria | - | - | -
Beta oxidation of med/long chain fatty acid | CoA + FAD + H2O + NAD+ + Octanoyl-CoA (n-C8:0CoA) <-> Acetyl-CoA + C6:0 fatty acyl-coa + FADH2 + H+ + NADH | mitochondria | - | - | -
Fatty Acid Beta Oxidation (C8:1->C6:1), Mitochondrial | CoA + FAD + H2O + NAD+ + 5-Octenoyl Coenzyme A <-> Acetyl-CoA + FADH2 + H+ + 3-Hexenoyl Coenzyme A + NADH | mitochondria | - | - | -
Beta oxidation of fatty acid | C8:1 fatty acyl-coa, derived from C18:3 + CoA + FAD + H2O + NAD+ <-> Acetyl-CoA + C6:1 fatty acyl-coa, derived from C18:3 + FADH2 + H+ + NADH | mitochondria | - | - | -
Fatty Acid Beta Oxidation (C8->C6), Mitochondrial | CoA + FAD + H2O + NAD+ + Octanoyl-CoA (n-C8:0CoA) <-> Acetyl-CoA + FADH2 + H+ + Hexanoyl-CoA (n-C6:0CoA) + NADH | mitochondria | - | - | -
Beta oxidation of long chain fatty acid (odd chain) | C9:0 fatty acyl-coa + CoA + FAD + H2O + NAD+ <-> Acetyl-CoA + C7:0 fatty acyl-coa + FADH2 + H+ + NADH | mitochondria | - | - | -
Fatty Acid Beta Oxidation (C9->C7), Mitochondrial | CoA + FAD + H2O + NAD+ + Nonanoyl Coenzyme A <-> Acetyl-CoA + FADH2 + H+ + Heptanoyl Coenzyme A + NADH | mitochondria | - | - | -
Fatty Acid Beta Oxidation Trans (C12:2->C10:1), Mitochondrial | CoA + H2O + NAD+ + Trans2,6Dodecadienoyl Coenzyme A <-> Acetyl-CoA + H+ + NADH + Trans4Decenoyl Coenzyme A | mitochondria | - | - | -
Fatty Acid Beta Oxidation Trans (C14:2->C12:2), Mitochondrial | CoA + FAD + H2O + NAD+ + Trans5,8Tetradecadienoyl Coenzyme A <-> Acetyl-CoA + FADH2 + H+ + NADH + Trans3,6Dodecadienoyl Coenzyme A | mitochondria | - | - | -
Fatty Acid Beta Oxidation Trans (C16:2->C14:2), Mitochondrial | CoA + FAD + H2O + NAD+ + Trans7,10-Hexadecadienoyl Coenzyme A <-> Acetyl-CoA + FADH2 + H+ + NADH + Trans5,8Tetradecadienoyl Coenzyme A | mitochondria | - | - | -
Fatty Acid Beta Oxidation Trans (C18:2->C16:2), Mitochondrial | CoA + FAD + H2O + Linoelaidyl coenzyme A + NAD+ <-> Acetyl-CoA + FADH2 + H+ + NADH + Trans7,10-Hexadecadienoyl Coenzyme A | mitochondria | - | - | -
Acetyl Coenzyme A C-Acyltransferase | 3-oxodocosanoyl-CoA(4-) + CoA <-> Acetyl-CoA + Arachidyl coenzyme A | mitochondria | - | - | -
Acetyl Coenzyme A C-Acyltransferase | 3-oxoicosanoyl-CoA(4-) + CoA <-> Acetyl-CoA + Stearoyl-CoA (n-C18:0CoA) | mitochondria | - | - | -
Acetyl Coenzyme A C-Acyltransferase | 3-Oxoheneicosanoyl Coenzyme A + CoA <-> Nonadecanoyl Coenzyme A + Acetyl-CoA | mitochondria | - | - | -
Medium-Chain Acyl Coenzyme A Dehydrogenase | Nonadecanoyl Coenzyme A + FAD <-> (2E)-Nonadecenoyl Coenzyme A + FADH2 | mitochondria | - | - | -
Enoyl Coenzyme A Hydratase | (2E)-Nonadecenoyl Coenzyme A + H2O <-> 3-Hydroxynonadecanoyl Coenzyme A | mitochondria | - | - | -
3-Hydroxyacyl Coenzyme A Dehydrogenase | 3-Hydroxynonadecanoyl Coenzyme A + NAD+ <-> 3-Oxononadecanoyl Coenzyme A + H+ + NADH | mitochondria | - | - | -
Acetyl Coenzyme A C-Acyltransferase | 3-Oxononadecanoyl Coenzyme A + CoA <-> Acetyl-CoA + Heptadecanoyl coa | mitochondria | - | - | -
Acetyl Coenzyme A C-Acyltransferase | 3-Oxoheptadecanoyl Coenzyme A + CoA <-> Acetyl-CoA + Pentadecanoyl Coenzyme A | mitochondria | - | - | -
Acetyl Coenzyme A C-Acyltransferase | 3-Oxopentadecanoyl Coenzyme A + CoA <-> Tridecanoyl Coenzyme A + Acetyl-CoA | mitochondria | - | - | -
Medium-Chain Acyl Coenzyme A Dehydrogenase | Tridecanoyl Coenzyme A + FAD <-> (2E)-Tridecenoyl Coenzyme A + FADH2 | mitochondria | - | - | -
Enoyl Coenzyme A Hydratase | (2E)-Tridecenoyl Coenzyme A + H2O <-> 3-Hydroxytridecanoyl Coenzyme A | mitochondria | - | - | -
3-Hydroxyacyl Coenzyme A Dehydrogenase | 3-Hydroxytridecanoyl Coenzyme A + NAD+ <-> 3-Oxotridecanoyl Coenzyme A + H+ + NADH | mitochondria | - | - | -
Acetyl Coenzyme A C-Acyltransferase | 3-Oxotridecanoyl Coenzyme A + CoA <-> Undecanoyl Coenzyme A + Acetyl-CoA | mitochondria | - | - | -
Medium-Chain Acyl Coenzyme A Dehydrogenase | Undecanoyl Coenzyme A + FAD <-> (2E)-Undecenoyl Coenzyme A + FADH2 | mitochondria | - | - | -
Enoyl Coenzyme A Hydratase | (2E)-Undecenoyl Coenzyme A + H2O <-> 3-Hydroxyundecanoyl Coenzyme A | mitochondria | - | - | -
3-Hydroxyacyl Coenzyme A Dehydrogenase | 3-Hydroxyundecanoyl Coenzyme A + NAD+ <-> 3-Oxoundecanoyl Coenzyme A + H+ + NADH | mitochondria | - | - | -
Acetyl Coenzyme A C-Acyltransferase | 3-Oxoundecanoyl Coenzyme A + CoA <-> Nonanoyl Coenzyme A + Acetyl-CoA | mitochondria | - | - | -
Medium-Chain Acyl Coenzyme A Dehydrogenase | Nonanoyl Coenzyme A + FAD <-> (2E)-Nonenoyl Coenzyme A + FADH2 | mitochondria | - | - | -
Enoyl Coenzyme A Hydratase | (2E)-Nonenoyl Coenzyme A + H2O <-> 3-Hydroxynonanoyl Coenzyme A | mitochondria | - | - | -
3-Hydroxyacyl Coenzyme A Dehydrogenase | 3-Hydroxynonanoyl Coenzyme A + NAD+ <-> 3-Oxononanoyl Coenzyme A + H+ + NADH | mitochondria | - | - | -
Acetyl Coenzyme A C-Acyltransferase | 3-Oxononanoyl Coenzyme A + CoA <-> Heptanoyl Coenzyme A + Acetyl-CoA | mitochondria | - | - | -
Medium-Chain Acyl Coenzyme A Dehydrogenase | Heptanoyl Coenzyme A + FAD <-> (2E)-Heptenoyl Coenzyme A + FADH2 | mitochondria | - | - | -
Enoyl Coenzyme A Hydratase | (2E)-Heptenoyl Coenzyme A + H2O <-> 3-Hydroxyheptanoyl Coenzyme A | mitochondria | - | - | -
3-Hydroxyacyl Coenzyme A Dehydrogenase | 3-Hydroxyheptanoyl Coenzyme A + NAD+ <-> 3-Oxoheptanoyl Coenzyme A + H+ + NADH | mitochondria | - | - | -
Acetyl Coenzyme A C-Acyltransferase | 3-Oxoheptanoyl Coenzyme A + CoA <-> Pentanoyl Coenzyme A + Acetyl-CoA | mitochondria | - | - | -
2-Methyl-Branched-Chain-Enoyl Coenzyme A Reductase | Pentanoyl Coenzyme A + FAD <-> (2E)-Pentenoyl Coenzyme A + FADH2 | mitochondria | - | - | -
Enoyl Coenzyme A Hydratase | (2E)-Pentenoyl Coenzyme A + H2O <-> 3-Hydroxypentanoyl Coenzyme A | mitochondria | - | - | -
3-Hydroxyacyl Coenzyme A Dehydrogenase | 3-Hydroxypentanoyl Coenzyme A + NAD+ <-> 3-Oxopentanoyl Coenzyme A + H+ + NADH | mitochondria | - | - | -
Acetyl Coenzyme A C-Acyltransferase | 3-Oxopentanoyl Coenzyme A + CoA <-> Acetyl-CoA + Propanoyl-CoA | mitochondria | - | - | -
Acetyl Coenzyme A C-Acyltransferase | 3-oxo-13cis-docosenoyl-CoA + CoA <-> 11-cis-eicosenoyl-CoA + Acetyl-CoA | mitochondria | - | - | -
Medium-Chain Acyl Coenzyme A Dehydrogenase | 11-cis-eicosenoyl-CoA + FAD <-> Trans,cis-2,11-eicosadienoyl-CoA + FADH2 | mitochondria | - | - | -
Enoyl Coenzyme A Hydratase | Trans,cis-2,11-eicosadienoyl-CoA + H2O <-> 3(S)-hydroxy-11-cis-eicosenoyl-CoA | mitochondria | - | - | -
3-Hydroxyacyl Coenzyme A Dehydrogenase | 3(S)-hydroxy-11-cis-eicosenoyl-CoA + NAD+ <-> 3-oxo-11-cis-eicosenoyl-CoA + H+ + NADH | mitochondria | - | - | -
Acetyl Coenzyme A C-Acyltransferase | 3-oxo-11-cis-eicosenoyl-CoA + CoA <-> Acetyl-CoA + Octadecenoyl-CoA (n-C18:1CoA) | mitochondria | - | - | -
Acetyl Coenzyme A C-Acyltransferase | 3-Oxooleoyl Coenzyme A + CoA <-> 7Z-Hexadecenoyl Coenzyme A + Acetyl-CoA | mitochondria | - | - | -
Medium-Chain Acyl Coenzyme A Dehydrogenase | 7Z-Hexadecenoyl Coenzyme A + FAD <-> Trans,Cis-Hexadeca-2,7-Dienoyl Coenzyme A + FADH2 | mitochondria | - | - | -
Enoyl Coenzyme A Hydratase | Trans,Cis-Hexadeca-2,7-Dienoyl Coenzyme A + H2O <-> (S)-3-Hydroxy-7-Hexadecenoyl Coenzyme A | mitochondria | - | - | -
3-Hydroxyacyl Coenzyme A Dehydrogenase | (S)-3-Hydroxy-7-Hexadecenoyl Coenzyme A + NAD+ <-> 3-Oxo-7-Hexadecenoyl Coenzyme A + H+ + NADH | mitochondria | - | - | -
Acetyl Coenzyme A C-Acyltransferase | 3-Oxo-7-Hexadecenoyl Coenzyme A + CoA <-> 5Z-Tetradecenoyl Coenzyme A + Acetyl-CoA | mitochondria | - | - | -
Medium-Chain Acyl Coenzyme A Dehydrogenase | 5Z-Tetradecenoyl Coenzyme A + FAD <-> Trans,Cis-Myristo-2,5-Dienoyl Coenzyme A + FADH2 | mitochondria | - | - | -
Enoyl Coenzyme A Hydratase | Trans,Cis-Myristo-2,5-Dienoyl Coenzyme A + H2O <-> Cis-(3S)-Hydroxytetradec-5-Enoyl Coenzyme A | mitochondria | - | - | -
3-Hydroxyacyl Coenzyme A Dehydrogenase | Cis-(3S)-Hydroxytetradec-5-Enoyl Coenzyme A + NAD+ <-> 3-Oxomyrist-5-Enoyl Coenzyme A + H+ + NADH | mitochondria | - | - | -
Acetyl Coenzyme A C-Acyltransferase | 3-Oxomyrist-5-Enoyl Coenzyme A + CoA <-> Acetyl-CoA + 3-dodecenoyl CoA | mitochondria | - | - | -
Acetyl Coenzyme A C-Acyltransferase | 3-Oxo-13-Cis-Eicosenoyl Coenzyme A + CoA <-> Acetyl-CoA + Vaccenyl coenzyme A | mitochondria | - | - | -
Acetyl Coenzyme A C-Acyltransferase | 3-Oxo-11-Cis-Octadecenoyl Coenzyme A + CoA <-> Acetyl-CoA + Hexadecenoyl-CoA (n-C16:1CoA) | mitochondria | - | - | -